Organism: Rattus norvegicus
Category: Metabolite Pathway / Metabolic

Summary
A triglyceride (TG, triacylglycerol, TAG, or triacylglyceride) is an ester derived from glycerol and three fatty acids. Triglycerides are the main constituents of body fat in humans and other animals, as well as vegetable fat. They are also present in the blood to enable the bidirectional transference of adipose fat and blood glucose from the liver, and are a major component of human skin oils (Wikipedia). De novo biosynthesis of triglycerides is also known as the phosphatidic acid pathway, and it is mainly associated with the liver and adipose tissue. All membrane-localized enzymes are coloured dark green in the image. First, dihydroxyacetone phosphate (or glycerone phosphate) from glycolysis is used by the cytosolic enzyme glycerol-3-phosphate dehydrogenase [NAD(+)] to synthesize sn-glycerol 3-phosphate. Second, the mitochondrial outer membrane enzyme glycerol-3-phosphate acyltransferase esterifies an acyl-group to the sn-1 position of sn-glycerol 3-phosphate to form 1-acyl-sn-glycerol 3-phosphate (lysophosphatidic acid or LPA). The next three steps are localized to the endoplasmic reticulum membrane. The enzyme 1-acyl-sn-glycerol-3-phosphate acyltransferase converts LPA into phosphatidic acid (1,2-diacyl-sn-glycerol 3-phosphate) by esterifying an acyl-group to the sn-2 position of the glycerol backbone. Next, magnesium-dependent phosphatidate phosphatase catalyzes the conversion of phosphatidic acid into diacylglycerol. Last, the enzyme diacylglycerol O-acyltransferase synthesizes triacylglycerol from diacylglycerol and a fatty acyl-CoA.

Steps
1. NADH + Dihydroxyacetone phosphate + Hydrogen Ion => NAD + Glycerol 3-phosphate; catalyst: Glycerol-3-phosphate dehydrogenase [NAD(+)], cytoplasmic (Gpd1l)
2. Glycerol 3-phosphate + cis-Vaccenoyl-CoA => Coenzyme A + LPA(18:1(11Z)/0:0); catalyst: Glycerol-3-phosphate acyltransferase 2, mitochondrial (Gpat2)
3. Transport: LPA(18:1(11Z)/0:0) [Mitochondrial Outer Membrane] => LPA(18:1(11Z)/0:0) [Endoplasmic Reticulum Membrane]
4. alpha-Linolenoyl-CoA + LPA(18:1(11Z)/0:0) => Coenzyme A + PA(18:1(11Z)/18:3(9Z,12Z,15Z)); catalyst: 1-acylglycerol-3-phosphate O-acyltransferase 1
5. Water + PA(18:1(11Z)/18:3(9Z,12Z,15Z)) => DG(18:1(11Z)/18:3(9Z,12Z,15Z)/0:0) + Phosphate; catalyst: Lipin 2
6. DG(18:1(11Z)/18:3(9Z,12Z,15Z)/0:0) + Dihomo-gamma-Linolenoyl-CoA => Coenzyme A + TG(18:1(11Z)/18:3(9Z,12Z,15Z)/20:3(8Z,11Z,14Z)); catalyst: Diacylglycerol O-acyltransferase (Dgat1)

Linked pathways
Glycolysis via Dihydroxyacetone phosphate

Proteins
Glycerol-3-phosphate dehydrogenase [NAD(+)] (Gpd1l, D3ZAP9); Glycerol-3-phosphate acyltransferase 2, mitochondrial (Gpat2, D3ZI76); 1-acylglycerol-3-phosphate O-acyltransferase 1; Lipin 2; Diacylglycerol O-acyltransferase 1 (Dgat1, Q9ERM3)

Metabolites
Coenzyme A; DG(18:1(11Z)/18:3(9Z,12Z,15Z)/0:0); Dihomo-gamma-Linolenoyl-CoA; Dihydroxyacetone phosphate; Glycerol 3-phosphate; Hydrogen Ion; LPA(18:1(11Z)/0:0); NAD; NADH; PA(18:1(11Z)/18:3(9Z,12Z,15Z)); Phosphate; TG(18:1(11Z)/18:3(9Z,12Z,15Z)/20:3(8Z,11Z,14Z)); Water; alpha-Linolenoyl-CoA; cis-Vaccenoyl-CoA

References
PMID 15057822, PMID 22673903

Pathway: De Novo Triacylglycerol Biosynthesis TG(18:1(11Z)/18:3(9Z,12Z,15Z)/20:3(8Z,11Z,14Z)) (SMP0090210, PW091230)